One subsystem of Leaf61 (apachecolab/GEM-Generation-Pipeline), a genome-scale metabolic model of an organism or community that the file does not name: 15 reactions and 19 genes.

reaction | equation | compartment | EC | gene rule | PMID
ATP phosphoribosyltransferase | ATP + 5-Phospho-alpha-D-ribose 1-diphosphate → Diphosphate + 1-(5-Phosphoribosyl)-ATP | cytosol | 2.4.2.17 | WP_193333501.1 or (WP_056143440.1 and WP_193333501.1) | -
Phosphoribosyl-ATP pyrophosphatase | H_2O + 1-(5-Phosphoribosyl)-ATP → H+ + Diphosphate + 1-(5-Phosphoribosyl)-AMP | cytosol | 3.6.1.31 | WP_019924119.1 or WP_056142948.1 | -
Phosphoribosyl-AMP cyclohydrolase | H_2O + 1-(5-Phosphoribosyl)-AMP → 1-(5-Phosphoribosyl)-5-[(5-phosphoribosylamino)methylideneamino]imidazole-4-carboxamide | cytosol | 3.5.4.19 | WP_019924119.1 | -
1-(5-phosphoribosyl)-5-[(5-phosphoribosylamino)methylideneamino)imidazole-4-carboxamide isomerase | 1-(5-Phosphoribosyl)-5-[(5-phosphoribosylamino)methylideneamino]imidazole-4-carboxamide ⇌ 5-[(5-phospho-1-deoxyribulos-1-ylamino)methylideneamino]-1-(5-phosphoribosyl)imidazole-4-carboxamide | cytosol | 5.3.1.16 | WP_056142944.1 | -
Imidazole-glycerol-3-phosphate synthase | L-Glutamine + 5-[(5-phospho-1-deoxyribulos-1-ylamino)methylideneamino]-1-(5-phosphoribosyl)imidazole-4-carboxamide → 5-Amino-1-(5-Phospho-D-ribosyl)imidazole-4-carboxamide + D-erythro-1-(Imidazol-4-yl)glycerol 3-phosphate + L-Glutamate + H+ | cytosol | 2.4.2.-, 4.1.3.- | WP_056142945.1 or WP_082488778.1 or (WP_056142945.1 and WP_082488778.1) | -
Imidazoleglycerol-phosphate dehydratase | D-erythro-1-(Imidazol-4-yl)glycerol 3-phosphate → H_2O + 3-(Imidazol-4-yl)-2-oxopropyl phosphate | cytosol | 4.2.1.19 | WP_019924123.1 | -
Formimidoylglutamase | N-Formimidoyl-L-glutamate + H_2O → Formamide + L-Glutamate | cytosol | 3.5.3.8 | - | -
Histidinol-phosphate transaminase | L-Glutamate + 3-(Imidazol-4-yl)-2-oxopropyl phosphate → 2-Oxoglutarate + L-Histidinol phosphate | cytosol | 2.6.1.9 | WP_056142936.1 or WP_056148309.1 | -
Histidinol phosphate transaminase | L-Glutamate + 3-(Imidazol-4-yl)-2-oxopropyl phosphate ⇌ 2-Oxoglutarate + L-Histidinol phosphate | cytosol | 2.6.1.9 | WP_056138943.1 | -
Histidinol-phosphatase | H_2O + L-Histidinol phosphate → L-Histidinol + Phosphate | cytosol | 3.1.3.15 | WP_056137682.1 | -
Histidinol dehydrogenase, cytosol | H_2O + L-Histidinol + 2 NAD+ → 3 H+ + L-Histidine + 2 NADH | cytosol | 1.1.1.23 | WP_056142931.1 | -
Histidase r | L-Histidine → Ammonium + Urocanate | cytosol | 4.3.1.3 | WP_056137914.1 or WP_056139231.1 | -
Urocanase | H_2O + Urocanate → 4-Imidazolone-5-propanoate | cytosol | 4.2.1.49 | WP_056137918.1 | -
Imidazolonepropionase | 4-Imidazolone-5-propanoate + H_2O → N-Formimidoyl-L-glutamate | cytosol | 3.5.2.7 | WP_056137907.1 or WP_056137920.1 or WP_056144464.1 | -
Histidinol dehydrogenase | H_2O + L-Histidinol + 2 NAD+ → 3 H+ + L-Histidine + 2 NADH | cytosol | 1.1.1.23 | WP_056142931.1 | -

Genes: WP_193333501.1, WP_056143440.1, WP_056142931.1, WP_056137914.1, WP_056139231.1, WP_056137682.1, WP_056142936.1, WP_056148309.1, WP_056138943.1, WP_056142945.1, WP_082488778.1, WP_019924123.1, WP_056137907.1, WP_056137920.1, WP_056144464.1, WP_019924119.1, WP_056142948.1, WP_056142944.1, WP_056137918.1

Subsystem: Histidine metabolism